One subsystem of ecModel_batch (SysBioChalmers/EnzymeConstrained_humanModels), a genome-scale metabolic model of Homo sapiens: 296 reactions and 39 genes (part 1 of 2).

- glycerol + NADP+ -> pmet_HMR_0458 in the mitochondria. (arm), encoded by AKR1B1 or AKR1A1 or ADH5.
- 1.9425e-06 prot_P15121 [extracellular] + pmet_HMR_0458 [mitochondria] -> glyceraldehyde [mitochondria] + H+ [mitochondria] + NADPH [mitochondria]. (No1), encoded by AKR1B1.
- glyceraldehyde + H2O + NAD+ -> pmet_HMR_0459 in the mitochondria. (arm), encoded by ALDH3A2 or ALDH2 or ALDH1B1 or ALDH9A1 or ALDH7A1.
- 7.9365e-05 prot_P51648 [extracellular] + pmet_HMR_0459 [mitochondria] -> glycerate [mitochondria] + 2 H+ [mitochondria] + NADH [mitochondria]. (No1), encoded by ALDH3A2.
- 7.9365e-05 prot_P05091 [extracellular] + pmet_HMR_0459 [mitochondria] -> glycerate [mitochondria] + 2 H+ [mitochondria] + NADH [mitochondria]. (No2), encoded by ALDH2.
- 7.9365e-05 prot_P30837 [extracellular] + pmet_HMR_0459 [mitochondria] -> glycerate [mitochondria] + 2 H+ [mitochondria] + NADH [mitochondria]. (No3), encoded by ALDH1B1.
- 7.9365e-05 prot_P49189 [extracellular] + pmet_HMR_0459 [mitochondria] -> glycerate [mitochondria] + 2 H+ [mitochondria] + NADH [mitochondria]. (No4), encoded by ALDH9A1.
- 7.9365e-05 prot_P49419 [extracellular] + pmet_HMR_0459 [mitochondria] -> glycerate [mitochondria] + 2 H+ [mitochondria] + NADH [mitochondria]. (No5), encoded by ALDH7A1.
- 0.0098155 prot_P14550 [extracellular] + pmet_HMR_0458 [mitochondria] -> glyceraldehyde [mitochondria] + H+ [mitochondria] + NADPH [mitochondria]. (No2), encoded by AKR1A1.
- 9.812e-07 prot_P11766 [extracellular] + pmet_HMR_0458 [mitochondria] -> glyceraldehyde [mitochondria] + H+ [mitochondria] + NADPH [mitochondria]. (No3), encoded by ADH5.
- lauroyl-CoA + sn-glycerol-3-phosphate -> pmet_HMR_0486 in the cytosol. (arm), encoded by GPAM or GPAT3 or GPAT4.
- pmet_HMR_0486 [cytosol] + 0.0030259 prot_Q9HCL2 [extracellular] -> 1-acylglycerol-3P-laur [cytosol] + CoA [cytosol]. (No1), encoded by GPAM.
- pmet_HMR_0486 [cytosol] + 0.0030259 prot_Q53EU6 [extracellular] -> 1-acylglycerol-3P-laur [cytosol] + CoA [cytosol]. (No2), encoded by GPAT3.
- pmet_HMR_0486 [cytosol] + 0.0030259 prot_Q86UL3 [extracellular] -> 1-acylglycerol-3P-laur [cytosol] + CoA [cytosol]. (No3), encoded by GPAT4.
- sn-glycerol-3-phosphate + tridecanoyl-CoA -> pmet_HMR_0487 in the cytosol. (arm), encoded by GPAM or GPAT3 or GPAT4.
- 0.0030259 prot_Q9HCL2 [extracellular] + pmet_HMR_0487 [cytosol] -> 1-acylglycerol-3P-tridec [cytosol] + CoA [cytosol]. (No1), encoded by GPAM.
- 0.0030259 prot_Q53EU6 [extracellular] + pmet_HMR_0487 [cytosol] -> 1-acylglycerol-3P-tridec [cytosol] + CoA [cytosol]. (No2), encoded by GPAT3.
- 0.0030259 prot_Q86UL3 [extracellular] + pmet_HMR_0487 [cytosol] -> 1-acylglycerol-3P-tridec [cytosol] + CoA [cytosol]. (No3), encoded by GPAT4.
- myristoyl-CoA + sn-glycerol-3-phosphate -> pmet_HMR_0488 in the cytosol. (arm), encoded by GPAM or GPAT3 or GPAT4.
- 0.0030259 prot_Q9HCL2 [extracellular] + pmet_HMR_0488 [cytosol] -> 1-acylglycerol-3P-myrist [cytosol] + CoA [cytosol]. (No1), encoded by GPAM.
- 0.0030259 prot_Q53EU6 [extracellular] + pmet_HMR_0488 [cytosol] -> 1-acylglycerol-3P-myrist [cytosol] + CoA [cytosol]. (No2), encoded by GPAT3.
- 0.0030259 prot_Q86UL3 [extracellular] + pmet_HMR_0488 [cytosol] -> 1-acylglycerol-3P-myrist [cytosol] + CoA [cytosol]. (No3), encoded by GPAT4.
- (9E)-tetradecenoyl-CoA + sn-glycerol-3-phosphate -> pmet_HMR_0489 in the cytosol. (arm), encoded by GPAM or GPAT3 or GPAT4.
- 0.0030259 prot_Q9HCL2 [extracellular] + pmet_HMR_0489 [cytosol] -> 1-acylglycerol-3P-9-tetrade [cytosol] + CoA [cytosol]. (No1), encoded by GPAM.
- 0.0030259 prot_Q53EU6 [extracellular] + pmet_HMR_0489 [cytosol] -> 1-acylglycerol-3P-9-tetrade [cytosol] + CoA [cytosol]. (No2), encoded by GPAT3.
- 0.0030259 prot_Q86UL3 [extracellular] + pmet_HMR_0489 [cytosol] -> 1-acylglycerol-3P-9-tetrade [cytosol] + CoA [cytosol]. (No3), encoded by GPAT4.
- (7Z)-tetradecenoyl-CoA + sn-glycerol-3-phosphate -> pmet_HMR_0490 in the cytosol. (arm), encoded by GPAM or GPAT3 or GPAT4.
- 0.0030259 prot_Q9HCL2 [extracellular] + pmet_HMR_0490 [cytosol] -> 1-acylglycerol-3P-7-tetrade [cytosol] + CoA [cytosol]. (No1), encoded by GPAM.
- 0.0030259 prot_Q53EU6 [extracellular] + pmet_HMR_0490 [cytosol] -> 1-acylglycerol-3P-7-tetrade [cytosol] + CoA [cytosol]. (No2), encoded by GPAT3.
- 0.0030259 prot_Q86UL3 [extracellular] + pmet_HMR_0490 [cytosol] -> 1-acylglycerol-3P-7-tetrade [cytosol] + CoA [cytosol]. (No3), encoded by GPAT4.
- 5-tetradecenoyl-CoA + sn-glycerol-3-phosphate -> pmet_HMR_0491 in the cytosol. (arm), encoded by GPAM or GPAT3 or GPAT4.
- 0.0030259 prot_Q9HCL2 [extracellular] + pmet_HMR_0491 [cytosol] -> 1-acylglycerol-3P-5-tetrade [cytosol] + CoA [cytosol]. (No1), encoded by GPAM.
- 0.0030259 prot_Q53EU6 [extracellular] + pmet_HMR_0491 [cytosol] -> 1-acylglycerol-3P-5-tetrade [cytosol] + CoA [cytosol]. (No2), encoded by GPAT3.
- 0.0030259 prot_Q86UL3 [extracellular] + pmet_HMR_0491 [cytosol] -> 1-acylglycerol-3P-5-tetrade [cytosol] + CoA [cytosol]. (No3), encoded by GPAT4.
- pentadecanoyl-CoA + sn-glycerol-3-phosphate -> pmet_HMR_0492 in the cytosol. (arm), encoded by GPAM or GPAT3 or GPAT4.
- 0.0030259 prot_Q9HCL2 [extracellular] + pmet_HMR_0492 [cytosol] -> 1-acylglycerol-3P-pentade [cytosol] + CoA [cytosol]. (No1), encoded by GPAM.
- 0.0030259 prot_Q53EU6 [extracellular] + pmet_HMR_0492 [cytosol] -> 1-acylglycerol-3P-pentade [cytosol] + CoA [cytosol]. (No2), encoded by GPAT3.
- 0.0030259 prot_Q86UL3 [extracellular] + pmet_HMR_0492 [cytosol] -> 1-acylglycerol-3P-pentade [cytosol] + CoA [cytosol]. (No3), encoded by GPAT4.
- palmitoyl-CoA + sn-glycerol-3-phosphate -> pmet_HMR_0493 in the cytosol. (arm), encoded by GPAM or GPAT3 or GPAT4.
- 0.0030259 prot_Q9HCL2 [extracellular] + pmet_HMR_0493 [cytosol] -> 1-acylglycerol-3P-palm [cytosol] + CoA [cytosol]. (No1), encoded by GPAM.
- 0.0030259 prot_Q53EU6 [extracellular] + pmet_HMR_0493 [cytosol] -> 1-acylglycerol-3P-palm [cytosol] + CoA [cytosol]. (No2), encoded by GPAT3.
- 0.0030259 prot_Q86UL3 [extracellular] + pmet_HMR_0493 [cytosol] -> 1-acylglycerol-3P-palm [cytosol] + CoA [cytosol]. (No3), encoded by GPAT4.
- palmitoleoyl-CoA + sn-glycerol-3-phosphate -> pmet_HMR_0494 in the cytosol. (arm), encoded by GPAM or GPAT3 or GPAT4.
- 0.0030259 prot_Q9HCL2 [extracellular] + pmet_HMR_0494 [cytosol] -> 1-acylglycerol-3P-palmn [cytosol] + CoA [cytosol]. (No1), encoded by GPAM.
- 0.0030259 prot_Q53EU6 [extracellular] + pmet_HMR_0494 [cytosol] -> 1-acylglycerol-3P-palmn [cytosol] + CoA [cytosol]. (No2), encoded by GPAT3.
- 0.0030259 prot_Q86UL3 [extracellular] + pmet_HMR_0494 [cytosol] -> 1-acylglycerol-3P-palmn [cytosol] + CoA [cytosol]. (No3), encoded by GPAT4.
- 7-hexadecenoyl-CoA + sn-glycerol-3-phosphate -> pmet_HMR_0495 in the cytosol. (arm), encoded by GPAM or GPAT3 or GPAT4.
- 0.0030259 prot_Q9HCL2 [extracellular] + pmet_HMR_0495 [cytosol] -> 1-acylglycerol-3P-7-hexade [cytosol] + CoA [cytosol]. (No1), encoded by GPAM.
- 0.0030259 prot_Q53EU6 [extracellular] + pmet_HMR_0495 [cytosol] -> 1-acylglycerol-3P-7-hexade [cytosol] + CoA [cytosol]. (No2), encoded by GPAT3.
- 0.0030259 prot_Q86UL3 [extracellular] + pmet_HMR_0495 [cytosol] -> 1-acylglycerol-3P-7-hexade [cytosol] + CoA [cytosol]. (No3), encoded by GPAT4.
- heptadecanoyl-CoA + sn-glycerol-3-phosphate -> pmet_HMR_0496 in the cytosol. (arm), encoded by GPAM or GPAT3 or GPAT4.
- 0.0030259 prot_Q9HCL2 [extracellular] + pmet_HMR_0496 [cytosol] -> 1-acylglycerol-3P-heptade [cytosol] + CoA [cytosol]. (No1), encoded by GPAM.
- 0.0030259 prot_Q53EU6 [extracellular] + pmet_HMR_0496 [cytosol] -> 1-acylglycerol-3P-heptade [cytosol] + CoA [cytosol]. (No2), encoded by GPAT3.
- 0.0030259 prot_Q86UL3 [extracellular] + pmet_HMR_0496 [cytosol] -> 1-acylglycerol-3P-heptade [cytosol] + CoA [cytosol]. (No3), encoded by GPAT4.
- (10Z)-heptadecenoyl-CoA + sn-glycerol-3-phosphate -> pmet_HMR_0497 in the cytosol. (arm), encoded by GPAM or GPAT3 or GPAT4.
- 0.0030259 prot_Q9HCL2 [extracellular] + pmet_HMR_0497 [cytosol] -> 1-acylglycerol-3P-10-heptade [cytosol] + CoA [cytosol]. (No1), encoded by GPAM.
- 0.0030259 prot_Q53EU6 [extracellular] + pmet_HMR_0497 [cytosol] -> 1-acylglycerol-3P-10-heptade [cytosol] + CoA [cytosol]. (No2), encoded by GPAT3.
- 0.0030259 prot_Q86UL3 [extracellular] + pmet_HMR_0497 [cytosol] -> 1-acylglycerol-3P-10-heptade [cytosol] + CoA [cytosol]. (No3), encoded by GPAT4.
- 9-heptadecenoyl-CoA + sn-glycerol-3-phosphate -> pmet_HMR_0498 in the cytosol. (arm), encoded by GPAM or GPAT3 or GPAT4.
- 0.0030259 prot_Q9HCL2 [extracellular] + pmet_HMR_0498 [cytosol] -> 1-acylglycerol-3P-9-heptade [cytosol] + CoA [cytosol]. (No1), encoded by GPAM.
- 0.0030259 prot_Q53EU6 [extracellular] + pmet_HMR_0498 [cytosol] -> 1-acylglycerol-3P-9-heptade [cytosol] + CoA [cytosol]. (No2), encoded by GPAT3.
- 0.0030259 prot_Q86UL3 [extracellular] + pmet_HMR_0498 [cytosol] -> 1-acylglycerol-3P-9-heptade [cytosol] + CoA [cytosol]. (No3), encoded by GPAT4.
- sn-glycerol-3-phosphate + stearoyl-CoA -> pmet_HMR_0499 in the cytosol. (arm), encoded by GPAM or GPAT3 or GPAT4.
- 0.0030259 prot_Q9HCL2 [extracellular] + pmet_HMR_0499 [cytosol] -> 1-acylglycerol-3P-stea [cytosol] + CoA [cytosol]. (No1), encoded by GPAM.
- 0.0030259 prot_Q53EU6 [extracellular] + pmet_HMR_0499 [cytosol] -> 1-acylglycerol-3P-stea [cytosol] + CoA [cytosol]. (No2), encoded by GPAT3.
- 0.0030259 prot_Q86UL3 [extracellular] + pmet_HMR_0499 [cytosol] -> 1-acylglycerol-3P-stea [cytosol] + CoA [cytosol]. (No3), encoded by GPAT4.
- (13Z)-octadecenoyl-CoA + sn-glycerol-3-phosphate -> pmet_HMR_0500 in the cytosol. (arm), encoded by GPAM or GPAT3 or GPAT4.
- 0.0030259 prot_Q9HCL2 [extracellular] + pmet_HMR_0500 [cytosol] -> 1-acylglycerol-3P-13-octade [cytosol] + CoA [cytosol]. (No1), encoded by GPAM.
- 0.0030259 prot_Q53EU6 [extracellular] + pmet_HMR_0500 [cytosol] -> 1-acylglycerol-3P-13-octade [cytosol] + CoA [cytosol]. (No2), encoded by GPAT3.
- 0.0030259 prot_Q86UL3 [extracellular] + pmet_HMR_0500 [cytosol] -> 1-acylglycerol-3P-13-octade [cytosol] + CoA [cytosol]. (No3), encoded by GPAT4.
- cis-vaccenoyl-CoA + sn-glycerol-3-phosphate -> pmet_HMR_0501 in the cytosol. (arm), encoded by GPAM or GPAT3 or GPAT4.
- 0.0030259 prot_Q9HCL2 [extracellular] + pmet_HMR_0501 [cytosol] -> 1-acylglycerol-3P-cis-vac [cytosol] + CoA [cytosol]. (No1), encoded by GPAM.
- 0.0030259 prot_Q53EU6 [extracellular] + pmet_HMR_0501 [cytosol] -> 1-acylglycerol-3P-cis-vac [cytosol] + CoA [cytosol]. (No2), encoded by GPAT3.
- 0.0030259 prot_Q86UL3 [extracellular] + pmet_HMR_0501 [cytosol] -> 1-acylglycerol-3P-cis-vac [cytosol] + CoA [cytosol]. (No3), encoded by GPAT4.
- oleoyl-CoA + sn-glycerol-3-phosphate -> pmet_HMR_0502 in the cytosol. (arm), encoded by GPAM or GPAT3 or GPAT4.
- 0.0030259 prot_Q9HCL2 [extracellular] + pmet_HMR_0502 [cytosol] -> 1-acylglycerol-3P-ol [cytosol] + CoA [cytosol]. (No1), encoded by GPAM.
- 0.0030259 prot_Q53EU6 [extracellular] + pmet_HMR_0502 [cytosol] -> 1-acylglycerol-3P-ol [cytosol] + CoA [cytosol]. (No2), encoded by GPAT3.
- 0.0030259 prot_Q86UL3 [extracellular] + pmet_HMR_0502 [cytosol] -> 1-acylglycerol-3P-ol [cytosol] + CoA [cytosol]. (No3), encoded by GPAT4.
- (9E)-octadecenoyl-CoA + sn-glycerol-3-phosphate -> pmet_HMR_0503 in the cytosol. (arm), encoded by GPAM or GPAT3 or GPAT4.
- 0.0030259 prot_Q9HCL2 [extracellular] + pmet_HMR_0503 [cytosol] -> 1-acylglycerol-3P-9-octade [cytosol] + CoA [cytosol]. (No1), encoded by GPAM.
- 0.0030259 prot_Q53EU6 [extracellular] + pmet_HMR_0503 [cytosol] -> 1-acylglycerol-3P-9-octade [cytosol] + CoA [cytosol]. (No2), encoded by GPAT3.
- 0.0030259 prot_Q86UL3 [extracellular] + pmet_HMR_0503 [cytosol] -> 1-acylglycerol-3P-9-octade [cytosol] + CoA [cytosol]. (No3), encoded by GPAT4.
- (7Z)-octadecenoyl-CoA + sn-glycerol-3-phosphate -> pmet_HMR_0504 in the cytosol. (arm), encoded by GPAM or GPAT3 or GPAT4.
- 0.0030259 prot_Q9HCL2 [extracellular] + pmet_HMR_0504 [cytosol] -> 1-acylglycerol-3P-7-octade [cytosol] + CoA [cytosol]. (No1), encoded by GPAM.
- 0.0030259 prot_Q53EU6 [extracellular] + pmet_HMR_0504 [cytosol] -> 1-acylglycerol-3P-7-octade [cytosol] + CoA [cytosol]. (No2), encoded by GPAT3.
- 0.0030259 prot_Q86UL3 [extracellular] + pmet_HMR_0504 [cytosol] -> 1-acylglycerol-3P-7-octade [cytosol] + CoA [cytosol]. (No3), encoded by GPAT4.
- (6Z,9Z)-octadecadienoyl-CoA + sn-glycerol-3-phosphate -> pmet_HMR_0505 in the cytosol. (arm), encoded by GPAM or GPAT3 or GPAT4.
- 0.0030259 prot_Q9HCL2 [extracellular] + pmet_HMR_0505 [cytosol] -> 1-acylglycerol-3P-6,9-octa [cytosol] + CoA [cytosol]. (No1), encoded by GPAM.
- 0.0030259 prot_Q53EU6 [extracellular] + pmet_HMR_0505 [cytosol] -> 1-acylglycerol-3P-6,9-octa [cytosol] + CoA [cytosol]. (No2), encoded by GPAT3.
- 0.0030259 prot_Q86UL3 [extracellular] + pmet_HMR_0505 [cytosol] -> 1-acylglycerol-3P-6,9-octa [cytosol] + CoA [cytosol]. (No3), encoded by GPAT4.
- nonadecanoyl-CoA + sn-glycerol-3-phosphate -> pmet_HMR_0506 in the cytosol. (arm), encoded by GPAM or GPAT3 or GPAT4.
- 0.0030259 prot_Q9HCL2 [extracellular] + pmet_HMR_0506 [cytosol] -> 1-acylglycerol-3P-nanode [cytosol] + CoA [cytosol]. (No1), encoded by GPAM.
- 0.0030259 prot_Q53EU6 [extracellular] + pmet_HMR_0506 [cytosol] -> 1-acylglycerol-3P-nanode [cytosol] + CoA [cytosol]. (No2), encoded by GPAT3.
- 0.0030259 prot_Q86UL3 [extracellular] + pmet_HMR_0506 [cytosol] -> 1-acylglycerol-3P-nanode [cytosol] + CoA [cytosol]. (No3), encoded by GPAT4.
- eicosanoyl-CoA + sn-glycerol-3-phosphate -> pmet_HMR_0507 in the cytosol. (arm), encoded by GPAM or GPAT3 or GPAT4.
- 0.0030259 prot_Q9HCL2 [extracellular] + pmet_HMR_0507 [cytosol] -> 1-acylglycerol-3P-eico [cytosol] + CoA [cytosol]. (No1), encoded by GPAM.
- 0.0030259 prot_Q53EU6 [extracellular] + pmet_HMR_0507 [cytosol] -> 1-acylglycerol-3P-eico [cytosol] + CoA [cytosol]. (No2), encoded by GPAT3.
- 0.0030259 prot_Q86UL3 [extracellular] + pmet_HMR_0507 [cytosol] -> 1-acylglycerol-3P-eico [cytosol] + CoA [cytosol]. (No3), encoded by GPAT4.
- (13Z)-eicosenoyl-CoA + sn-glycerol-3-phosphate -> pmet_HMR_0508 in the cytosol. (arm), encoded by GPAM or GPAT3 or GPAT4.
- 0.0030259 prot_Q9HCL2 [extracellular] + pmet_HMR_0508 [cytosol] -> 1-acylglycerol-3P-13-eicose [cytosol] + CoA [cytosol]. (No1), encoded by GPAM.
- 0.0030259 prot_Q53EU6 [extracellular] + pmet_HMR_0508 [cytosol] -> 1-acylglycerol-3P-13-eicose [cytosol] + CoA [cytosol]. (No2), encoded by GPAT3.
- 0.0030259 prot_Q86UL3 [extracellular] + pmet_HMR_0508 [cytosol] -> 1-acylglycerol-3P-13-eicose [cytosol] + CoA [cytosol]. (No3), encoded by GPAT4.
- (11Z)-eicosenoyl-CoA + sn-glycerol-3-phosphate -> pmet_HMR_0509 in the cytosol. (arm), encoded by GPAM or GPAT3 or GPAT4.
- 0.0030259 prot_Q9HCL2 [extracellular] + pmet_HMR_0509 [cytosol] -> 1-acylglycerol-3P-11-eico [cytosol] + CoA [cytosol]. (No1), encoded by GPAM.
- 0.0030259 prot_Q53EU6 [extracellular] + pmet_HMR_0509 [cytosol] -> 1-acylglycerol-3P-11-eico [cytosol] + CoA [cytosol]. (No2), encoded by GPAT3.
- 0.0030259 prot_Q86UL3 [extracellular] + pmet_HMR_0509 [cytosol] -> 1-acylglycerol-3P-11-eico [cytosol] + CoA [cytosol]. (No3), encoded by GPAT4.
- 9-eicosenoyl-CoA + sn-glycerol-3-phosphate -> pmet_HMR_0510 in the cytosol. (arm), encoded by GPAM or GPAT3 or GPAT4.
- 0.0030259 prot_Q9HCL2 [extracellular] + pmet_HMR_0510 [cytosol] -> 1-acylglycerol-3P-9-eicose [cytosol] + CoA [cytosol]. (No1), encoded by GPAM.
- 0.0030259 prot_Q53EU6 [extracellular] + pmet_HMR_0510 [cytosol] -> 1-acylglycerol-3P-9-eicose [cytosol] + CoA [cytosol]. (No2), encoded by GPAT3.
- 0.0030259 prot_Q86UL3 [extracellular] + pmet_HMR_0510 [cytosol] -> 1-acylglycerol-3P-9-eicose [cytosol] + CoA [cytosol]. (No3), encoded by GPAT4.
- (8Z,11Z)-eicosadienoyl-CoA + sn-glycerol-3-phosphate -> pmet_HMR_0511 in the cytosol. (arm), encoded by GPAM or GPAT3 or GPAT4.
- 0.0030259 prot_Q9HCL2 [extracellular] + pmet_HMR_0511 [cytosol] -> 1-acylglycerol-3P-8,11-eico [cytosol] + CoA [cytosol]. (No1), encoded by GPAM.
- 0.0030259 prot_Q53EU6 [extracellular] + pmet_HMR_0511 [cytosol] -> 1-acylglycerol-3P-8,11-eico [cytosol] + CoA [cytosol]. (No2), encoded by GPAT3.
- 0.0030259 prot_Q86UL3 [extracellular] + pmet_HMR_0511 [cytosol] -> 1-acylglycerol-3P-8,11-eico [cytosol] + CoA [cytosol]. (No3), encoded by GPAT4.
- (5Z,8Z,11Z)-eicosatrienoyl-CoA + sn-glycerol-3-phosphate -> pmet_HMR_0512 in the cytosol. (arm), encoded by GPAM or GPAT3 or GPAT4.
- 0.0030259 prot_Q9HCL2 [extracellular] + pmet_HMR_0512 [cytosol] -> 1-acylglycerol-3P-5,8,11-eico [cytosol] + CoA [cytosol]. (No1), encoded by GPAM.
- 0.0030259 prot_Q53EU6 [extracellular] + pmet_HMR_0512 [cytosol] -> 1-acylglycerol-3P-5,8,11-eico [cytosol] + CoA [cytosol]. (No2), encoded by GPAT3.
- 0.0030259 prot_Q86UL3 [extracellular] + pmet_HMR_0512 [cytosol] -> 1-acylglycerol-3P-5,8,11-eico [cytosol] + CoA [cytosol]. (No3), encoded by GPAT4.
- heneicosanoyl-CoA + sn-glycerol-3-phosphate -> pmet_HMR_0513 in the cytosol. (arm), encoded by GPAM or GPAT3 or GPAT4.
- 0.0030259 prot_Q9HCL2 [extracellular] + pmet_HMR_0513 [cytosol] -> 1-acylglycerol-3P-heneico [cytosol] + CoA [cytosol]. (No1), encoded by GPAM.
- 0.0030259 prot_Q53EU6 [extracellular] + pmet_HMR_0513 [cytosol] -> 1-acylglycerol-3P-heneico [cytosol] + CoA [cytosol]. (No2), encoded by GPAT3.
- 0.0030259 prot_Q86UL3 [extracellular] + pmet_HMR_0513 [cytosol] -> 1-acylglycerol-3P-heneico [cytosol] + CoA [cytosol]. (No3), encoded by GPAT4.
- docosanoyl-CoA + sn-glycerol-3-phosphate -> pmet_HMR_0514 in the cytosol. (arm), encoded by GPAM or GPAT3 or GPAT4.
- 0.0030259 prot_Q9HCL2 [extracellular] + pmet_HMR_0514 [cytosol] -> 1-acylglycerol-3P-docosa [cytosol] + CoA [cytosol]. (No1), encoded by GPAM.
- 0.0030259 prot_Q53EU6 [extracellular] + pmet_HMR_0514 [cytosol] -> 1-acylglycerol-3P-docosa [cytosol] + CoA [cytosol]. (No2), encoded by GPAT3.
- 0.0030259 prot_Q86UL3 [extracellular] + pmet_HMR_0514 [cytosol] -> 1-acylglycerol-3P-docosa [cytosol] + CoA [cytosol]. (No3), encoded by GPAT4.
- (13Z)-docosenoyl-CoA + sn-glycerol-3-phosphate -> pmet_HMR_0515 in the cytosol. (arm), encoded by GPAM or GPAT3 or GPAT4.
- 0.0030259 prot_Q9HCL2 [extracellular] + pmet_HMR_0515 [cytosol] -> 1-acylglycerol-3P-13-docose [cytosol] + CoA [cytosol]. (No1), encoded by GPAM.
- 0.0030259 prot_Q53EU6 [extracellular] + pmet_HMR_0515 [cytosol] -> 1-acylglycerol-3P-13-docose [cytosol] + CoA [cytosol]. (No2), encoded by GPAT3.
- 0.0030259 prot_Q86UL3 [extracellular] + pmet_HMR_0515 [cytosol] -> 1-acylglycerol-3P-13-docose [cytosol] + CoA [cytosol]. (No3), encoded by GPAT4.
- (11Z)-docosenoyl-CoA + sn-glycerol-3-phosphate -> pmet_HMR_0516 in the cytosol. (arm), encoded by GPAM or GPAT3 or GPAT4.
- 0.0030259 prot_Q9HCL2 [extracellular] + pmet_HMR_0516 [cytosol] -> 1-acylglycerol-3P-11-docose [cytosol] + CoA [cytosol]. (No1), encoded by GPAM.
- 0.0030259 prot_Q53EU6 [extracellular] + pmet_HMR_0516 [cytosol] -> 1-acylglycerol-3P-11-docose [cytosol] + CoA [cytosol]. (No2), encoded by GPAT3.
- 0.0030259 prot_Q86UL3 [extracellular] + pmet_HMR_0516 [cytosol] -> 1-acylglycerol-3P-11-docose [cytosol] + CoA [cytosol]. (No3), encoded by GPAT4.
- sn-glycerol-3-phosphate + tricosanoyl-CoA -> pmet_HMR_0517 in the cytosol. (arm), encoded by GPAM or GPAT3 or GPAT4.
- 0.0030259 prot_Q9HCL2 [extracellular] + pmet_HMR_0517 [cytosol] -> 1-acylglycerol-3P-trico [cytosol] + CoA [cytosol]. (No1), encoded by GPAM.
- 0.0030259 prot_Q53EU6 [extracellular] + pmet_HMR_0517 [cytosol] -> 1-acylglycerol-3P-trico [cytosol] + CoA [cytosol]. (No2), encoded by GPAT3.
- 0.0030259 prot_Q86UL3 [extracellular] + pmet_HMR_0517 [cytosol] -> 1-acylglycerol-3P-trico [cytosol] + CoA [cytosol]. (No3), encoded by GPAT4.
- sn-glycerol-3-phosphate + tetracosanoyl-CoA -> pmet_HMR_0518 in the cytosol. (arm), encoded by GPAM or GPAT3 or GPAT4.
- 0.0030259 prot_Q9HCL2 [extracellular] + pmet_HMR_0518 [cytosol] -> 1-acylglycerol-3P-tetraco [cytosol] + CoA [cytosol]. (No1), encoded by GPAM.
- 0.0030259 prot_Q53EU6 [extracellular] + pmet_HMR_0518 [cytosol] -> 1-acylglycerol-3P-tetraco [cytosol] + CoA [cytosol]. (No2), encoded by GPAT3.
- 0.0030259 prot_Q86UL3 [extracellular] + pmet_HMR_0518 [cytosol] -> 1-acylglycerol-3P-tetraco [cytosol] + CoA [cytosol]. (No3), encoded by GPAT4.
- (15Z)-tetracosenoyl-CoA + sn-glycerol-3-phosphate -> pmet_HMR_0519 in the cytosol. (arm), encoded by GPAM or GPAT3 or GPAT4.
- 0.0030259 prot_Q9HCL2 [extracellular] + pmet_HMR_0519 [cytosol] -> 1-acylglycerol-3P-15-tetra [cytosol] + CoA [cytosol]. (No1), encoded by GPAM.
- 0.0030259 prot_Q53EU6 [extracellular] + pmet_HMR_0519 [cytosol] -> 1-acylglycerol-3P-15-tetra [cytosol] + CoA [cytosol]. (No2), encoded by GPAT3.
- 0.0030259 prot_Q86UL3 [extracellular] + pmet_HMR_0519 [cytosol] -> 1-acylglycerol-3P-15-tetra [cytosol] + CoA [cytosol]. (No3), encoded by GPAT4.
- hexacosanoyl-CoA + sn-glycerol-3-phosphate -> pmet_HMR_0520 in the cytosol. (arm), encoded by GPAM or GPAT3 or GPAT4.
- 0.0030259 prot_Q9HCL2 [extracellular] + pmet_HMR_0520 [cytosol] -> 1-acylglycerol-3P-hexacosa [cytosol] + CoA [cytosol]. (No1), encoded by GPAM.
- 0.0030259 prot_Q53EU6 [extracellular] + pmet_HMR_0520 [cytosol] -> 1-acylglycerol-3P-hexacosa [cytosol] + CoA [cytosol]. (No2), encoded by GPAT3.
- 0.0030259 prot_Q86UL3 [extracellular] + pmet_HMR_0520 [cytosol] -> 1-acylglycerol-3P-hexacosa [cytosol] + CoA [cytosol]. (No3), encoded by GPAT4.
- hexacosenoyl-CoA + sn-glycerol-3-phosphate -> pmet_HMR_0521 in the cytosol. (arm), encoded by GPAM or GPAT3 or GPAT4.
- 0.0030259 prot_Q9HCL2 [extracellular] + pmet_HMR_0521 [cytosol] -> 1-acylglycerol-3P-hexecose [cytosol] + CoA [cytosol]. (No1), encoded by GPAM.
- 0.0030259 prot_Q53EU6 [extracellular] + pmet_HMR_0521 [cytosol] -> 1-acylglycerol-3P-hexecose [cytosol] + CoA [cytosol]. (No2), encoded by GPAT3.
- 0.0030259 prot_Q86UL3 [extracellular] + pmet_HMR_0521 [cytosol] -> 1-acylglycerol-3P-hexecose [cytosol] + CoA [cytosol]. (No3), encoded by GPAT4.

Subsystem: Glycerolipid metabolism